Selenocompound metabolism in Senegalimassilia anaerobia JC110
Subsystem of 1034345.3 (emmamglass/ProbioticsAndWomensHealth), a genome-scale metabolic model of Senegalimassilia anaerobia JC110. It holds 6 reactions and 20 genes.
The model file names no subsystems; reactions are grouped by the subsystem or pathway that their identifiers have in BiGG, VMH, KEGG or MetaCyc, so a group may be only a fragment of its pathway.
Identifiers like pmob:HG718_01310 are KEGG genes, often of other species, which seem to stand in for this genome's matching genes.

reaction | equation | compartment | EC | gene rule | PMID
ATP:selenate adenylyltransferase | Selenate + ATP ⇌ PPi + Adenylylselenate | cytosol | 2.7.7.4 | pmob:HG718_01310 or taz:TREAZ_1731 or aol:S58_11700 or ksc:CD178_02331 or mio:AOA12_02145 or rpe:RPE_1761 or tmo:TMO_0687 or tsa:AciPR4_3639 | -
5-methyltetrahydropteroyltri-L-glutamate:L-selenohomocysteine Se-methyltransferase | 5-Methyltetrahydropteroyltri-L-glutamate + Selenohomocysteine ⇌ Tetrahydropteroyltri-L-glutamate + Selenomethionine | cytosol | 2.1.1.13, 2.1.1.14 | eel:EUBELI_01383 or aeq:AEQU_0205 or daa:AKL17_2636 or eyy:EGYY_28030 or ols:Olsu_1351 | -
Hydrogen selenide:NADP+ oxidoreductase | Selenite + 3 NADPH + 4 H+ ⇌ 3 H2O + 3 NADP + Selenide | cytosol | 1.8.1.-, 1.8.1.9 | mshg:MSG_02142 or gpa:GPA_02440 or dga:DEGR_34560 or adg:Adeg_1853 | -
Selenide,Water Dikinase | H2O + ATP + Selenide ⇌ Phosphate + AMP + H+ + Selenophosphate | cytosol | 2.7.9.3 | ele:Elen_1684 or eyy:EGYY_13660 | -
Selenocysteine synthase | Selenophosphate + L-Seryl-tRNA(Sec) ⇌ L-Selenocysteinyl-tRNA(Sec) + Phosphate + 2 H+ | cytosol | 2.9.1.1 | ele:Elen_1692 | -
methaneselenol:NADP+ oxidoreductase | Methylselenic acid + 2 NADPH + 3 H+ ⇌ Methaneselenol + 2 H2O + 2 NADP | cytosol | 1.8.1.9 | mshg:MSG_02142 or gpa:GPA_02440 or dga:DEGR_34560 or adg:Adeg_1853 | -